One subsystem of Staphylococcus aureus subsp. aureus USA300 SEED model (ModelSEED/ProjectNotebooks), a genome-scale metabolic model of Staphylococcus aureus subsp. aureus USA300: 5 reactions and 4 genes.

- Glyceraldehyde3-phosphate + Sedoheptulose7-phosphate ⇌ ribose-5-phosphate + D-Xylulose5-phosphate in the cytosol. Sedoheptulose-7-phosphate:D-glyceraldehyde-3-phosphate (EC 2.2.1.1), encoded by peg.1149.
- D-fructose-6-phosphate + Glyceraldehyde3-phosphate ⇌ D-Xylulose5-phosphate + D-Erythrose4-phosphate in the cytosol. D-Fructose 6-phosphate:D-glyceraldehyde-3-phosphate glycolaldehyde (EC 2.2.1.1), encoded by peg.1149.
- D-Ribulose5-phosphate ⇌ D-Xylulose5-phosphate in the cytosol. D-Ribulose-5-phosphate 3-epimerase (EC 5.1.3.1), encoded by peg.300.
- Glyceraldehyde3-phosphate + Sedoheptulose7-phosphate ⇌ D-fructose-6-phosphate + D-Erythrose4-phosphate in the cytosol. Sedoheptulose-7-phosphate:D-glyceraldehyde-3-phosphate (EC 2.2.1.2), encoded by peg.1370.
- NADP + beta-D-Glucose 6-phosphate ⇌ NADPH + H+ + 6-phospho-D-glucono-1-5-lactone in the cytosol. beta-D-Glucose-6-phosphate:NADP+ 1-oxoreductase (EC 1.1.1.49), encoded by peg.2118.

Genes: peg.1149, peg.1370, peg.300, peg.2118

Subsystem: Pentose phosphate pathway